One subsystem of R_gnavus (DriesClose/Validation-PaRMMoSaHN), a genome-scale metabolic model of an organism or community that the file does not name: 4 reactions and 2 genes.

- CTP + L-Cysteine + 4-phosphopantothenate => PPi + 2 H+ + CMP + (R)-4'-Phosphopantothenoyl-L-cysteine in the cytosol. (R)-4'-Phosphopantothenate:L-cysteine ligase (EC 6.3.2.5), encoded by BPNJPA_13175. KEGG R04231; MetaNetX MNXR103119.
- H+ + (R)-4'-Phosphopantothenoyl-L-cysteine => CO2 + Phosphopantetheine in the cytosol. N-[(R)-4'-Phosphopantothenoyl]-L-cysteine carboxy-lyase (EC 4.1.1.36), encoded by BPNJPA_13175. KEGG R03269; MetaNetX MNXR103098.
- ATP + Phosphopantetheine <=> PPi + Dephospho-CoA in the cytosol. ATP:pantetheine-4'-phosphate adenylyltransferase (EC 2.7.7.3), encoded by BPNJPA_07365. KEGG R03035; MetaNetX MNXR95892.
- ATP + L-Cysteine + 4-phosphopantothenate => PPi + 2 H+ + AMP + (R)-4'-Phosphopantothenoyl-L-cysteine in the cytosol. (R)-4'-Phosphopantothenate:L-cysteine ligase (EC 6.3.2.5), encoded by BPNJPA_13175. KEGG R04230; MetaNetX MNXR103120.

Genes: BPNJPA_07365, BPNJPA_13175

Subsystem: coenzyme A biosynthesis I (prokaryotic)